Sulfur metabolism in an organism or community that the file does not name
Subsystem of Ltho_harm (saranicolesousa/S4WC), a genome-scale metabolic model of an organism or community that the file does not name. It holds 3 reactions and 3 genes.
The model file names no subsystems; reactions are grouped by the subsystem or pathway that their identifiers have in BiGG, VMH, KEGG or MetaCyc, so a group may be only a fragment of its pathway.

1. adenosine 3'.5'-bisphosphate.sulfite:oxidized-thioredoxin oxidoreductase (3'-phosphoadenosine-5'-phosphosulfate -forming) (1.8.4.8) (UF00814_C)
   3'-phosphonato-5'-adenylyl sulfate(4-) + reduced thioredoxin => adenosine 3',5'-bismonophosphate(4-) + sulfite + oxidized thioredoxin + 2 H+  (cytosol)
   Genes: XP_002554997.1

2. hydrogen-sulfide:NADP+ oxidoreductase (1.8.1.2) (UF00809_C)
   5 H+ + 3 NADPH(4-) + sulfite => 3 H2O + hydrogen sulfide + 3 NADP(3-)  (cytosol)
   Genes: XP_002553467.1

3. 3'-phospho-5'-adenylyl sulfate 3'-phosphohydrolase (3.1.3.7) (UF01666_C)
   H2O + 3'-phosphonato-5'-adenylyl sulfate(4-) => 5'-adenylyl sulfate(2-) + phosphate  (cytosol)
   Genes: XP_002552607.1